Pathway: Glyoxylate and dicarboxylate metabolism - Prochlorococcus marinus MIT 9211
KEGG pathway pmj00630
Organism: Prochlorococcus marinus MIT 9211 (Prokaryotes > Bacteria > Cyanobacteriota > Prochlorococcus)
Derived from the reference map by orthology, which does not show that the pathway is active here.
Class: Metabolism > Carbohydrate metabolism

[Photorespiration (module M00532, partly present)]
(1) D-Ribulose 1,5-bisphosphate => 2-Phosphoglycolate + 3-Phospho-D-glycerate. D-Ribulose 1,5-bisphosphate + Oxygen <=> 3-Phospho-D-glycerate + 2-Phosphoglycolate (R03140, EC 4.1.1.39). Catalysed by ribulose-bisphosphate carboxylase large chain: rbcL (P9211_05521); ribulose-bisphosphate carboxylase small chain: rbcS (P9211_05531).
(2) 2-Phosphoglycolate => Glycolate. 2-Phosphoglycolate + H2O <=> Glycolate + Orthophosphate (R01334, EC 3.1.3.18). Catalysed by phosphoglycolate phosphatase: P9211_03461, P9211_13001.
(3) Glycolate + Oxygen <=> Glyoxylate + Hydrogen peroxide. Reaction R00475. No gene is listed for this step.
(4) Hydrogen peroxide => Oxygen. Reaction R00009. No gene is listed for this step.
(5) From the product of step 3: Glyoxylate + L-Glutamate => 2-Oxoglutarate + Glycine. Glycine + 2-Oxoglutarate <=> Glyoxylate + L-Glutamate (R00372, EC 2.6.1.44). Catalysed by alanine-glyoxylate transaminase / serine-glyoxylate transaminase / serine-pyruvate transaminase: spt (P9211_10251).
  Alternative to step 5: Glyoxylate => Glycine. L-Alanine + Glyoxylate <=> Pyruvate + Glycine (R00369, EC 2.6.1.44). Catalysed by alanine-glyoxylate transaminase / serine-glyoxylate transaminase / serine-pyruvate transaminase: spt.
(6) Glycine => L-Serine. 5,10-Methylenetetrahydrofolate + Glycine + H2O <=> Tetrahydrofolate + L-Serine (R00945, EC 2.1.2.1). Catalysed by glycine hydroxymethyltransferase: glyA (P9211_02841).
(7) L-Serine + Glyoxylate <=> Hydroxypyruvate + Glycine (R00588, EC 2.6.1.45). Catalysed by alanine-glyoxylate transaminase / serine-glyoxylate transaminase / serine-pyruvate transaminase: spt.
(8) Hydroxypyruvate => D-Glycerate. Reaction R01388 or R01392. No gene is listed for this step.
(9) D-Glycerate => 3-Phospho-D-glycerate. ATP + D-Glycerate <=> ADP + 3-Phospho-D-glycerate (R01514, EC 2.7.1.31). Catalysed by D-glycerate 3-kinase: P9211_06771.
(10) From the product of step 7: Glycine => Ammonia. Glycine + Tetrahydrofolate + NAD+ <=> 5,10-Methylenetetrahydrofolate + Ammonia + CO2 + NADH + H+ (R01221, EC 1.4.1.27). Catalysed by glycine cleavage system P protein (glycine dehydrogenase): gcvP (P9211_17951); dihydrolipoyl dehydrogenase: lpd (P9211_13451); glycine cleavage system T protein (aminomethyltransferase): gcvT (P9211_18191); glycine cleavage system H protein: gcvH (P9211_17961).

[Further reactions]
  Acetyl-CoA + Oxaloacetate <=> Citrate. Citrate + CoA <=> Acetyl-CoA + H2O + Oxaloacetate (R00351, EC 2.3.3.1, 2.3.3.5). Catalysed by citrate synthase: gltA (P9211_01781).
  Citrate <=> cis-Aconitate. Citrate <=> cis-Aconitate + H2O (R01325, EC 4.2.1.3). Catalysed by aconitate hydratase 2 / 2-methylisocitrate dehydratase: acnB (P9211_18341).
  cis-Aconitate <=> Isocitrate. Isocitrate <=> cis-Aconitate + H2O (R01900, EC 4.2.1.3). Catalysed by aconitate hydratase 2 / 2-methylisocitrate dehydratase: acnB.
  L-Glutamate => L-Glutamine. ATP + L-Glutamate + Ammonia <=> ADP + Orthophosphate + L-Glutamine (R00253, EC 6.3.1.2). Catalysed by glutamine synthetase: glnA (P9211_10271).
  L-Glutamine + 2-Oxoglutarate => L-Glutamate. 2 L-Glutamate + 2 Oxidized ferredoxin <=> L-Glutamine + 2-Oxoglutarate + 2 Reduced ferredoxin + 2 H+ (R00021, EC 1.4.7.1). Catalysed by glutamate synthase (ferredoxin): gltB (P9211_16351).
  Acetate => Acetyl-CoA. ATP + Acetate + CoA <=> AMP + Diphosphate + Acetyl-CoA (R00235, EC 6.2.1.1). Catalysed by acetyl-CoA synthetase: acs (P9211_10301).
  N-Formylderivatives => Formate. 10-Formyltetrahydrofolate + H2O <=> Formate + Tetrahydrofolate (R00944, EC 3.5.1.10). Catalysed by formyltetrahydrofolate deformylase: purU (P9211_18381).

[Compounds on the reference map, across all species]
Oxygen; CO2; Ammonia; Pyruvate; Acetyl-CoA; L-Glutamate; 2-Oxoglutarate; Hydrogen peroxide; Acetate; Oxaloacetate; Glycine; Succinate; Glyoxylate; Formate; L-Glutamine; L-Serine; Succinyl-CoA; Propanoyl-CoA; Glycerone phosphate; Butanoyl-CoA; (S)-Malate; Citrate; Glycolate; Hydroxypyruvate; 3-Phospho-D-glycerate; Oxalate; D-Glycerate; Glycolaldehyde; Isocitrate; Oxalyl-CoA; Acetoacetyl-CoA; cis-Aconitate; meso-Tartaric acid; 2-Phospho-D-glycerate; (S)-Methylmalonyl-CoA; Formyl-CoA; Crotonoyl-CoA; Pentanoyl-CoA; (R,R)-Tartaric acid; Dihydroxyfumarate; 2-Phosphoglycolate; 4-Hydroxy-2-oxoglutarate; 2-Hydroxy-3-oxopropanoate; D-Ribulose 1,5-bisphosphate; (R)-Methylmalonyl-CoA; Ethylene glycol; Mesaconate; 3-Ethylmalate; 3-Oxalomalate; 3-Propylmalate; Formyl phosphate; 2-Hydroxy-3-oxoadipate; 2-Hydroxy-3-oxosuccinate; trans-2,3-Epoxysuccinate; (R)-3-Hydroxybutanoyl-CoA; L-threo-3-Methylaspartate; L-Malyl-CoA; L-erythro-3-Methylmalyl-CoA; 2-Methylfumaryl-CoA; N-Formylderivatives; (2S)-Ethylmalonyl-CoA; (2S)-Methylsuccinyl-CoA; (2R)-Ethylmalonyl-CoA; D-Ribulose 1-phosphate

[Modules complete in this genome]
  Glycine cleavage system (M00621)

[Related pathways]
  Glycolysis / Gluconeogenesis; Citrate cycle (TCA cycle); Pentose phosphate pathway; Ascorbate and aldarate metabolism; Fatty acid degradation; Purine metabolism; Alanine, aspartate and glutamate metabolism; Glycine, serine and threonine metabolism; Pyruvate metabolism; Carbon fixation by Calvin cycle; Vitamin B6 metabolism; Nitrogen metabolism
